KBase model GCF_000012805.1: Thiamine metabolism
Organism: Nitrosococcus oceani ATCC 19707
6 reactions and 5 genes.
The model file names no subsystems; reactions are grouped by the subsystem or pathway that their identifiers have in BiGG, VMH, KEGG or MetaCyc, so a group may be only a fragment of its pathway.

- ATP + Toxopyrimidine <-> ADP + H+ + 4-Amino-5-phosphomethyl-2-methylpyrimidine in the cytosol. ATP:4-amino-5-hydroxymethyl-2-methylpyrimidine 5-phosphotransferase (EC 2.7.1.49), encoded by NOC_RS06895. KEGG R03471.
- ATP + H+ + 4-Amino-5-phosphomethyl-2-methylpyrimidine <-> ADP + 4-Amino-2-methyl-5-diphosphomethylpyrimidine in the cytosol. ATP:4-amino-2-methyl-5-phosphomethylpyrimidine phosphotransferase (EC 2.7.4.7), encoded by NOC_RS06895. KEGG R04509.
- 4-Methyl-5--2-phosphoethyl-thiazole + 4-Amino-2-methyl-5-diphosphomethylpyrimidine <-> PPi + Thiamine phosphate in the cytosol. 2-methyl-4-amino-5-hydroxymethylpyrimidine-diphosphate:4-methyl-5-(2-phosphoethyl)-thiazole 2-methyl-4-aminopyridine-5-methenyltransferase (EC 2.5.1.3), encoded by NOC_RS03325. KEGG R03223.
- ATP + H+ + Thiamine phosphate <-> ADP + TPP in the cytosol. ATP:thiamin-phosphate phosphotransferase (EC 2.7.4.16), encoded by NOC_RS04395. KEGG R00617.
- Glycine -> 3 H+ + Iminoglycine in the cytosol. glycine oxidase (EC 1.4.3.19), encoded by NOC_RS12140. KEGG R07463.
- Pyruvate + H+ + Glyceraldehyde3-phosphate -> CO2 + 1-deoxy-D-xylulose5-phosphate in the cytosol. 1-Deoxy-D-xylulose-5-phosphate pyruvate-lyase (carboxylating) (EC 2.2.1.7), encoded by NOC_RS09405. KEGG R05636.

Genes: NOC_RS03325, NOC_RS06895, NOC_RS12140, NOC_RS09405, NOC_RS04395